Organism: Bos taurus
Category: Metabolic

## Reactions and transport
1. NADH + Dihydroxyacetone phosphate + Hydrogen Ion => NAD + Glycerol 3-phosphate; enzyme: Glycerol-3-phosphate dehydrogenase [NAD(+)], cytoplasmic (GPD1)
2. Tetradecanoyl-CoA + Glycerol 3-phosphate => Coenzyme A + LPA(14:0/0:0); enzyme: Dihydroxyacetone phosphate acyltransferase (GNPAT)
3. Transport: LPA(14:0/0:0) [Mitochondrial Outer Membrane] => LPA(14:0/0:0) [Endoplasmic Reticulum Membrane]
4. Eicosapentaenoyl-CoA + LPA(14:0/0:0) => Coenzyme A + PA(14:0/20:5(5Z,8Z,11Z,14Z,17Z)); enzyme: 1-acyl-sn-glycerol-3-phosphate acyltransferase alpha (AGPAT1)
5. Water + PA(14:0/20:5(5Z,8Z,11Z,14Z,17Z)) => DG(14:0/20:5(5Z,8Z,11Z,14Z,17Z)/0:0) + Phosphate; enzyme: Lipin 1 (LPIN1)
6. DG(14:0/20:5(5Z,8Z,11Z,14Z,17Z)/0:0) + Docosanoyl-CoA => Coenzyme A + TG(14:0/20:5(5Z,8Z,11Z,14Z,17Z)/22:0); enzyme: Diacylglycerol O-acyltransferase 1 (DGAT1)

## Linked pathways
Glycolysis via Dihydroxyacetone phosphate

## Proteins
Glycerol-3-phosphate dehydrogenase [NAD(+)], cytoplasmic (GPD1, Q5EA88); Dihydroxyacetone phosphate acyltransferase (GNPAT, A4IF87); Lipin 1 (LPIN1, E1BPE8); Diacylglycerol O-acyltransferase 1 (DGAT1, Q8MK44); 1-acyl-sn-glycerol-3-phosphate acyltransferase alpha (AGPAT1, Q95JH2)

## Metabolites
Coenzyme A; DG(14:0/20:5(5Z,8Z,11Z,14Z,17Z)/0:0); Dihydroxyacetone phosphate; Docosanoyl-CoA; Eicosapentaenoyl-CoA; Glycerol 3-phosphate; Hydrogen Ion; LPA(14:0/0:0); NAD; NADH; PA(14:0/20:5(5Z,8Z,11Z,14Z,17Z)); Phosphate; TG(14:0/20:5(5Z,8Z,11Z,14Z,17Z)/22:0); Tetradecanoyl-CoA; Water

## Description
A triglyceride (TG, triacylglycerol, TAG, or triacylglyceride) is an ester derived from glycerol and three fatty acids. Triglycerides are the main constituents of body fat in humans and other animals, as well as vegetable fat. They are also present in the blood to enable the bidirectional transference of adipose fat and blood glucose from the liver, and are a major component of human skin oils (Wikipedia). De novo biosynthesis of triglycerides is also known as the phosphatidic acid pathway, and it is mainly associated with the liver and adipose tissue. All membrane-localized enzymes are coloured dark green in the image. First, dihydroxyacetone phosphate (or glycerone phosphate) from glycolysis is used by the cytosolic enzyme glycerol-3-phosphate dehydrogenase [NAD(+)] to synthesize sn-glycerol 3-phosphate. Second, the mitochondrial outer membrane enzyme glycerol-3-phosphate acyltransferase esterifies an acyl-group to the sn-1 position of sn-glycerol 3-phosphate to form 1-acyl-sn-glycerol 3-phosphate (lysophosphatidic acid or LPA). The next three steps are localized to the endoplasmic reticulum membrane. The enzyme 1-acyl-sn-glycerol-3-phosphate acyltransferase converts LPA into phosphatidic acid (1,2-diacyl-sn-glycerol 3-phosphate) by esterifying an acyl-group to the sn-2 position of the glycerol backbone. Next, magnesium-dependent phosphatidate phosphatase catalyzes the conversion of phosphatidic acid into diacylglycerol. Last, the enzyme diacylglycerol O-acyltransferase synthesizes triacylglycerol from diacylglycerol and a fatty acyl-CoA.

Pathway: De Novo Triacylglycerol Biosynthesis TG(14:0/20:5(5Z,8Z,11Z,14Z,17Z)/22:0) (SMP0073033, PW074049)